Methionine and cysteine metabolism in Homo sapiens
Subsystem of reconC (resendislab/Modeling_Heterogeneity_Cancer_Metabolism_MICOM), a genome-scale metabolic model of Homo sapiens. It holds 7 reactions and 9 genes.

1. adenosylhomocysteinase, EC 3.3.1.1
   H2O + S-adenosyl-L-homocysteine <-> adenosine + L-homocysteine  (cytoplasm)
   Genes: AHCY or AHCYL1
   Evidence: PMID 12590576, 2596825

2. cystathionine beta-synthase, EC 4.2.1.22
   L-homocysteine + L-serine -> H2O + L-cystathionine  (cytoplasm)
   Genes: CBS
   Evidence: PMID 681363, 9790750

3. cystathionine g-lyase, EC 4.4.1.1
   H2O + L-cystathionine -> ammonium + 2-oxobutanoate + L-cysteine  (cytoplasm)
   Genes: CTH
   Evidence: PMID 10727430, 15189131

4. Glutathione:cystine oxidoreductase, EC 1.8.4.4
   L-cystine + 2 glutathionate(1-) <-> 2 L-cysteine + glutathione disulfide(2-)  (cytoplasm)
   Evidence: PMID 15189131, 932033
   Note: reaction according to KEGG MM

5. NADPH:CoA-glutathione oxidoreductase EC:1.8.1.9
   NADP(3-) + 2 L-cysteine <-> H+ + NADPH(4-) + L-cystine  (cytoplasm)
   Genes: TXNRD1 or TXNRD2
   Evidence: PMID 18042542

6. Formation of sulfocysteine
   3 H+ + sulfate + L-cysteine <-> S-sulfo-L-cysteine + H2O  (cytoplasm)
   Evidence: PMID 2621485
   Note: non-enzymatic reaction. Sulfocysteine is excreted in the urine.One proton added for elemental balancing.

7. methionine adenosyltransferase, EC 2.5.1.6
   H2O + ATP(4-) + L-methionine -> phosphate + S-adenosyl-L-methionine + diphosphate(3-)  (cytoplasm)
   Genes: MAT1A or (MAT2A and MAT2B)

Genes: AHCY, AHCYL1, CTH, CBS, MAT1A, MAT2A, MAT2B, TXNRD1, TXNRD2